One subsystem of iFF708 (Sophlechim/Modelagem-in-silico-de-plataformas-microbianas-em-escala-gen-mica), a genome-scale metabolic model of Saccharomyces cerevisiae S288C: 19 reactions and 17 genes.

- pyruvate_C3H4O3 -> acetaldehyde_C2H4O + CO2_CO2 in the cytosol. Pyruvate decarboxylase isozyme 1 (EC 4.1.1.1), encoded by PDC1.
- NAD(+)_C21H27N7O14P2 + ethanol_C2H6O <-> acetaldehyde_C2H4O + NADH_C21H29N7O14P2 in the cytosol. Alcohol dehydrogenase 4 (EC 1.1.1.1), encoded by ADH4.
- NAD(+)_C21H27N7O14P2 + ethanol_C2H6O <-> acetaldehyde_C2H4O + NADH_C21H29N7O14P2 in the cytosol. Alcohol dehydrogenase 5 (EC 1.1.1.1), encoded by ADH5.
- NAD(+)_C21H27N7O14P2 + ethanol_C2H6O <-> acetaldehyde_C2H4O + NADH_C21H29N7O14P2 in the cytosol. Alcohol dehydrogenase 2 (EC 1.1.1.1), encoded by ADH2.
- NAD(+)_C21H27N7O14P2 + ethanol_C2H6O <-> acetaldehyde_C2H4O + NADH_C21H29N7O14P2 in the cytosol. Alcohol dehydrogenase 1 (EC 1.1.1.1), encoded by ADH1.
- NAD(+)_C21H27N7O14P2 + ethanol_C2H6O <-> acetaldehyde_C2H4O + NADH_C21H29N7O14P2 in the cytosol. S-(hydroxymethyl)glutathione dehydrogenase (EC 1.1.1.284), encoded by SFA1.
- formaldehyde_CH2O + NAD(+)_C21H27N7O14P2 + glutathione_C10H17N3O6S <-> NADH_C21H29N7O14P2 + S-formylglutathione_C11H17N3O7S in the cytosol. S-(hydroxymethyl)glutathione dehydrogenase (EC 1.1.1.284), encoded by SFA1.
- S-formylglutathione_C11H17N3O7S <-> formate_CH2O2 + glutathione_C10H17N3O6S in the cytosol. S-formylglutathione hydrolase (EC 3.1.2.12), encoded by YJL068C.
- pyruvate_C3H4O3 -> acetaldehyde_C2H4O + CO2_CO2 in the cytosol. Pyruvate decarboxylase isozyme 3 (EC 4.1.1.1), encoded by PDC6.
- pyruvate_C3H4O3 -> acetaldehyde_C2H4O + CO2_CO2 in the cytosol. Pyruvate decarboxylase isozyme 2 (EC 4.1.1.1), encoded by PDC5.
- ethanol_C2H6O + NAD(+)_C21H27N7O14P2 <-> acetaldehyde_C2H4O + NADH_C21H29N7O14P2 in the mitochondrion. Alcohol dehydrogenase 3, mitochondrial (EC 1.1.1.1), encoded by ADH3.
- 2 ferricytochrome c_C24H36N4O6S2 + (R)-lactate_C3H6O3 -> 2 ferrocytochrome c_C6H12O6 + pyruvate_C3H4O3 in the mitochondrion. D-lactate dehydrogenase [cytochrome] 1, mitochondrial (EC 1.1.2.4), encoded by DLD1.
- 2 ferricytochrome c_C24H36N4O6S2 + (S)-lactate_C3H6O3 -> 2 ferrocytochrome c_C6H12O6 + pyruvate_C3H4O3 in the mitochondrion. Cytochrome b2, mitochondrial (EC 1.1.2.3), encoded by CYB2.
- 2-oxoglutarate_C5H6O5 + acetyl-CoA_C23H38N7O17P3S -> homocitrate_C7H10O7 + coenzyme A_C21H36N7O16P3S in the mitochondrion. Homocitrate synthase, cytosolic isozyme (EC 2.3.3.14), encoded by LYS20.
- acetyl-CoA_C23H38N7O17P3S + 2-oxoglutarate_C5H6O5 -> coenzyme A_C21H36N7O16P3S + homocitrate_C7H10O7 in the cytosol. Homocitrate synthase, mitochondrial (EC 2.3.3.14), encoded by LYS21.
- coenzyme A_C21H36N7O16P3S + ATP_C10H16N5O13P3 + acetate_C2H4O2 -> diphosphate_H4O7P2 + acetyl-CoA_C23H38N7O17P3S + AMP_C10H14N5O7P in the cytosol. Acetyl-coenzyme A synthetase 2 (EC 6.2.1.1), encoded by ACS2.
- acetyl-CoA_C23H38N7O17P3S -> coenzyme A_C21H36N7O16P3S + acetate_C2H4O2 in the cytosol. Acetyl-CoA hydrolase (EC 3.1.2.1), encoded by ACH1.
- coenzyme A_C21H36N7O16P3S + ATP_C10H16N5O13P3 + acetate_C2H4O2 -> diphosphate_H4O7P2 + acetyl-CoA_C23H38N7O17P3S + AMP_C10H14N5O7P in the cytosol. Acetyl-coenzyme A synthetase 1 (EC 6.2.1.1), encoded by ACS1.
- acetyl-CoA_C23H38N7O17P3S + 2-oxoglutarate_C5H6O5 -> coenzyme A_C21H36N7O16P3S + homocitrate_C7H10O7 in the cytosol. Homocitrate synthase, cytosolic isozyme (EC 2.3.3.14), encoded by LYS20.

Genes: PDC1, PDC6, PDC5, ADH4, ADH5, ADH2, ADH3, ADH1, LYS21, YJL068C, DLD1, SFA1, ACS2, ACS1, ACH1, LYS20, CYB2

Subsystem: Pyruvate metabolism